Path2Models BMID000000141331: Fatty acid degradation
Organism: Bifidobacterium animalis subsp. lactis (strain AD011)
2 reactions and 5 genes.
The model assigns no subsystems; reactions are grouped by the KEGG pathway of their KEGG reaction, so a group may be only a fragment of its pathway. Arrows are two-way because the pipeline did not curate directions.

1. primary_alcohol:NAD+ oxidoreductase (MNXR5765_i), EC 1.1.1.1, 1.1.1.71
   H(+) + NADH(2-) + aldehyde <=> NAD(+) + a primary alcohol  (intracellular)
   Genes: BLA_0116 or BLA_0358
   KEGG R00623, R07326

2. Palmitate:CoA ligase (AMP-forming) (MNXR2003_i), EC 6.2.1.12, 6.2.1.3
   diphosphate(3-) + AMP + palmitoyl-CoA <=> palmitate + CoA + ATP  (intracellular)
   Genes: BLA_1206 or BLA_1293 or BLA_1419
   KEGG R01280

Genes: BLA_0116, BLA_0358, BLA_1206, BLA_1293, BLA_1419